Thermoanaerobacter_sp._X514_SEED_model (yw595/SEED): Glycine cleavage system
Organism: Thermoanaerobacter sp. X514
3 reactions and 5 genes.

reaction | equation | compartment | EC | gene rule | PMID
S-aminomethyldihydrolipoylprotein:(6S)-tetrahydrofolate | Tetrahydrofolate + S-Aminomethyldihydrolipoylprotein → NH3 + 5-10-Methylenetetrahydrofolate + Dihydrolipolprotein | cytosol | 2.1.2.10 | peg.225 and peg.226 | -
dihydrolipoylprotein:NAD+ oxidoreductase | NAD + Dihydrolipolprotein ⇌ NADH + H+ + Lipoylprotein | cytosol | 1.8.1.4 | (peg.223 and peg.224 and peg.225) or (peg.228) | -
glycine:lipoylprotein oxidoreductase (decarboxylating and | Glycine + H+ + Lipoylprotein → CO2 + S-Aminomethyldihydrolipoylprotein | cytosol | 1.4.4.2 | peg.223 and peg.224 | -